Lipopolysaccharide Biosynthesis (SMP0404498)

Organism: Bacteroides caccae ATCC 43185
Category: Metabolite Pathway / Metabolic
Propagated by homology from SMP0000851

Description:
E. coli lipid A is synthesized on the cytoplasmic surface of the inner membrane. Starting with either the fructose 6-phosphate produced by glycolysis and pyruvate dehydrogenase or obtained from the interaction with D-fructose interacting with a mannose PTS permease. Fructose 6-phosphate interacts with L-glutamine through a D-fructose-6-phosphate aminotransferase resulting into a L-glutamic acid and a glucosamine 6-phosphate. The latter compound is isomerized through a phosphoglucosamine mutase resulting a glucosamine 1-phosphate. This compound is acetylated, interacting with acetyl-CoA through a bifunctional protein glmU resulting in a Coenzyme A, hydrogen ion and N-acetyl-glucosamine 1-phosphate. The latter interacts with UTP and hydrogen ion through the bifunctional protein glmU resulting in a pyrophosphate and a UDP-N-acetylglucosamine. UDP-N-acetylglucosamine iinteracts with (3R)-3-hydroxymyristoyl-[acp] through an UDP-N-acetylglucosamine acyltransferase resulting in a holo-[acp] and a UDP-3-O[(3R)-3-hydroxymyristoyl]-N-acetyl-alpha-D-glucosamine. The latter continues and reacts with water through UDP-3-O-acyl-N-acetylglucosamine deacetylase resulting in an acetic acid and UDP-3-O-(3-hydroxymyristoyl)-α-D-glucosamine. The latter compound interacts with (3R)-3-hydroxymyristoyl-[acp] through UDP-3-O-(R-3-hydroxymyristoyl)-glucosamine N-acyltransferase releasing a hydrogen ion, a holo-acp and UDP-2-N,3-O-bis[(3R)-3-hydroxytetradecanoyl]-α-D-glucosamine. The latter compound is hydrolase by interacting with water and a UDP-2,3-diacylglucosamine hydrolase resulting in UMP, hydrogen ion and 2,3-bis[(3R)-3-hydroxymyristoyl]-α-D-glucosaminyl 1-phosphate. The latter interacts with a UDP-2-N,3-O-bis[(3R)-3-hydroxytetradecanoyl]-α-D-glucosamine through a lipid A disaccharide synthase resulting in a release of UDP, hydrogen ion and a lipid A disaccharide. The lipid A disaccharide is phosphorylated by an ATP mediated tetraacyldisaccharide 4'-kinase resulting in the release of hydrogen ion and lipid IVA. A D-ribulose 5-phosphate is isomerized with D-arabinose 5-phosphate isomerase 2 resulting in a D-arabinose 5-phosphate. D-arabinose 5-phosphate interacts with water and phosphoenolpyruvic acid through a 3-deoxy-D-manno-octulosonate 8-phosphate synthase resulting in the release of phosphate and 3-deoxy-D-manno-octulosonate 8-phosphate. This compound interacts with water through a 3-deoxy-D-manno-octulosonate 8-phosphate phosphatase thus releasing a phosphate and a 3-deoxy-D-manno-octulosonate. The latter compound interacts with CTP through a 3-deoxy-D-manno-octulosonate cytidylyltransferase resulting in a pyrophosphate and CMP-3-deoxy-α-D-manno-octulosonate. CMP-3-deoxy-α-D-manno-octulosonate and lipid IVA interact with each other through a KDO transferase resulting in CMP, hydrogen ion and alpha-Kdo-(2-->6)-lipid IVA. The latter compound reacts with CMP-3-deoxy-α-D-manno-octulosonate through a KDO transferase resulting in a CMP, hydrogen ion, and a a-Kdo-(2->4)-a-Kdo-(2->6)-lipid IVA. The latter compound can either react with a palmitoleoyl-acp through a palmitoleoyl acyltransferase resulting in the release of a holo-acyl carriere protein and a Kdo2-palmitoleoyl-lipid IVa which in turn reacts with a myristoyl-acp through a myristoyl-acp dependent acyltransferase resulting in a release of a holo-acp and a Kdo2-lipid A, cold adapted, or it can interact with a dodecanoyl-[acp] lauroyl acyltransferase resulting in a holo-[acp] and a (KDO)2-(lauroyl)-lipid IVA. The latter compound reacts with a myristoyl-[acp] through a myristoyl-acyl carrier protein (ACP)-dependent acyltransferase resulting in a holo-[acp], (KDO)2-lipid A. The latter compound reacts with ADP-L-glycero-beta-D-manno-heptose through ADP-heptose:LPS heptosyltransferase I resulting hydrogen ion, ADP, heptosyl-KDO2-lipid A. The latter compound interacts with ADP-L-glycero-beta-D-manno-heptose through ADP-heptose:LPS heptosyltransferase II resulting in ADP, hydrogen ion and (heptosyl)2-Kdo2-lipid A. The latter compound UDP-glucose interacts with (heptosyl)2-Kdo2-lipid A resulting in UDP, hydrogen ion and glucosyl-(heptosyl)2-Kdo2-lipid A. Glucosyl-(heptosyl)2-Kdo2-lipid A (Escherichia coli) is phosphorylated through an ATP-mediated lipopolysaccharide core heptose (I) kinase resulting in ADP, hydrogen ion and glucosyl-(heptosyl)2-Kdo2-lipid A-phosphate. The latter compound interacts with ADP-L-glycero-beta-D-manno-heptose through a lipopolysaccharide core heptosyl transferase III resulting in ADP, hydrogen ion, and glucosyl-(heptosyl)3-Kdo2-lipid A-phosphate. The latter compound is phosphorylated through an ATP-driven lipopolysaccharide core heptose (II) kinase resulting in ADP, hydrogen ion and glucosyl-(heptosyl)3-Kdo2-lipid A-bisphosphate. The latter compound interacts with UDP-alpha-D-galactose through a UDP-D-galactose:(glucosyl)lipopolysaccharide-1,6-D-galactosyltransferase resulting in a UDP, a hydrogen ion and a galactosyl-glucosyl-(heptosyl)3-Kdo2-lipid A-bisphosphate. The latter compound interacts with UDP-glucose through a (glucosyl)LPS α-1,3-glucosyltransferase resulting in a hydrogen ion, a UDP and galactosyl-(glucosyl)2-(heptosyl)3-Kdo2-lipid A-bisphosphate. This compound then interacts with UDP-glucose through a UDP-glucose:(glucosyl)LPS α-1,2-glucosyltransferase resulting in UDP, a hydrogen ion and galactosyl-(glucosyl)3-(heptosyl)3-Kdo2-lipid A-bisphosphate. This compound then interacts with ADP-L-glycero-beta-D-manno-heptose through a lipopolysaccharide core biosynthesis; heptosyl transferase IV; probably hexose transferase resulting in a Lipid A-core. A lipid A-core is then exported into the periplasmic space by a lipopolysaccharide ABC transporter. The lipid A-core is then flipped to the outer surface of the inner membrane by the ATP-binding cassette (ABC) transporter, MsbA. An additional integral membrane protein, YhjD, has recently been implicated in LPS export across the IM. The smallest LPS derivative that supports viability in E. coli is lipid IVA. However, it requires mutations in either MsbA or YhjD, to suppress the normally lethal consequence of an incomplete lipid A . Recent studies with deletion mutants implicate the periplasmic protein LptA, the cytosolic protein LptB, and the IM proteins LptC, LptF, and LptG in the subsequent transport of nascent LPS to the outer membrane (OM), where the LptD/LptE complex flips LPS to the outer surface.